Cardiolipin Biosynthesis CL(16:1(9Z)/18:2(9Z,12Z)/18:2(9Z,11Z)/16:1(9Z)) (SMP0210285)

Organism: Homo sapiens
Category: Metabolic

Reactions among these elements
1. Dihydroxyacetone phosphate + NADH => Glycerol 3-phosphate + NAD; enzyme: Glycerol-3-phosphate dehydrogenase [NAD(+)], cytoplasmic (GPD1)
2. LysoPA(16:1(9Z)/0:0) + Linoleoyl-CoA => PA(16:1(9Z)/18:2(9Z,12Z)) + Coenzyme A; enzyme: 1-Acyl-sn-glycerol-3-phosphate acyltransferase epsilon (AGPAT5)
3. Cytidine triphosphate + PA(16:1(9Z)/18:2(9Z,12Z)) => Pyrophosphate + CDP-DG(16:1(9Z)/18:2(9Z,12Z)); enzyme: Phosphatidate cytidylyltransferase 2 (CDS2)
4. CDP-DG(16:1(9Z)/18:2(9Z,12Z)) + Glycerol 3-phosphate => PGP(16:1(9Z)/18:2(9Z,12Z)) + Cytidine monophosphate; enzyme: CDP-diacylglycerol--glycerol-3-phosphate 3-phosphatidyltransferase, mitochondrial (PGS1)

Proteins
Glycerol-3-phosphate dehydrogenase [NAD(+)], cytoplasmic (GPD1, P21695); 1-Acyl-sn-glycerol-3-phosphate acyltransferase epsilon (AGPAT5, Q9NUQ2); Phosphatidate cytidylyltransferase 2 (CDS2, O95674); CDP-diacylglycerol--glycerol-3-phosphate 3-phosphatidyltransferase, mitochondrial (PGS1, Q32NB8); Phosphatidylglycerophosphatase and protein-tyrosine phosphatase 1 (PTPMT1, Q8WUK0); Cardiolipin synthase (CRLS1, Q9UJA2); Glycerol-3-phosphate acyltransferase

Genes in the diagram
GPAM

Metabolites
CDP-DG(16:1(9Z)/18:2(9Z,12Z)); Coenzyme A; Cytidine monophosphate; Cytidine triphosphate; Dihydroxyacetone phosphate; Glycerol 3-phosphate; Hydrogen Ion; Linoleoyl-CoA; LysoPA(16:1(9Z)/0:0); NAD; NADH; PA(16:1(9Z)/18:2(9Z,12Z)); PG(16:0/16:0); PGP(16:1(9Z)/18:2(9Z,12Z)); Phosphate; Pyrophosphate; Water

Description
Cardiolipin (CL) is an important component of the inner mitochondrial membrane where it constitutes about 20% of the total lipid composition. It is essential for the optimal function of numerous enzymes that are involved in mitochondrial energy metabolism (Wikipedia). Cardiolipin biosynthesis occurs mainly in the mitochondria, but there also exists an alternative synthesis route for CDP-diacylglycerol that takes place in the endoplasmic reticulum. This second route may supplement this pathway. All membrane-localized enzymes are coloured dark green in the image. First, dihydroxyacetone phosphate (or glycerone phosphate) from glycolysis is used by the cytosolic enzyme glycerol-3-phosphate dehydrogenase [NAD(+)] to synthesize sn-glycerol 3-phosphate. Second, the mitochondrial outer membrane enzyme glycerol-3-phosphate acyltransferase esterifies an acyl-group to the sn-1 position of sn-glycerol 3-phosphate to form 1-acyl-sn-glycerol 3-phosphate (lysophosphatidic acid or LPA). Third, the enzyme 1-acyl-sn-glycerol-3-phosphate acyltransferase converts LPA into phosphatidic acid (PA or 1,2-diacyl-sn-glycerol 3-phosphate) by esterifying an acyl-group to the sn-2 position of the glycerol backbone. PA is then transferred to the inner mitochondrial membrane to continue cardiolipin synthesis. Fourth, magnesium-dependent phosphatidate cytidylyltransferase catalyzes the conversion of PA into CDP-diacylglycerol. Fifth, CDP-diacylglycerol--glycerol-3-phosphate 3-phosphatidyltransferase synthesizes phosphatidylglycerophosphate (PGP). Sixth, phosphatidylglycerophosphatase and protein-tyrosine phosphatase dephosphorylates PGP to form phosphatidylglycerol (PG). Last, cardiolipin synthase catalyzes the synthesis of cardiolipin by transferring a phosphatidyl group from a second CDP-diacylglycerol to PG. It requires a divalent metal cation cofactor.

References
PMID 16678169, PMID 21173190, PMID 22409430, PMID 18238778, PMID 24549054, PMID 7772607, PMID 14702039, PMID 17974005